AGORA2 Salmonella enterica subsp enterica serovar Bareilly str 07 0873: CoA synthesis
Organism: Salmonella enterica subsp enterica serovar Bareilly str 07 0873
13 reactions and 12 genes.

1. ATP:Pantothenate 4-Phosphotransferase (r0578), EC 2.7.1.33
   ATP + pantetheine ⇌ ADP + H+ + Pantetheine 4-phosphate  (cytosol)
   Genes: 1328327.3.1802_7.peg

2. Phosphopantetheine Adenylyltransferase (Ec 2.7.7.3) (PTPAT)
   ATP + H+ + Pantetheine 4-phosphate → Dephospho-CoA + Diphosphate  (cytosol)
   Genes: 1328327.3.1979_15.peg

3. Dephospho Coenzyme A Kinase (DPCOAK), EC 2.7.1.24
   ATP + Dephospho-CoA → ADP + CoA + H+  (cytosol)
   Genes: 1328327.3.2529_12.peg

4. 2 dehydropantoate formaldehyde lyase 3 methyl 2 oxobutanoate forming (2DHPL)
   2-Dehydropantoate ⇌ 3-methyl-2-oxobutanoate + formaldehyde  (cytosol)
   Genes: L091_RS0105185

5. 3-methyl-2-oxobutanoate hydroxymethyltransferase (MOHMT), EC 2.1.2.11
   3-methyl-2-oxobutanoate + H2O + 5,10-Methylenetetrahydrofolate → 2-Dehydropantoate + 5,6,7,8-Tetrahydrofolate  (cytosol)
   Genes: 1328327.3.2477.peg

6. 2-dehydropantoate 2-reductase (DPR), EC 1.1.1.169
   2-Dehydropantoate + H+ + NADPH → NADP+ + (R)-Pantoate  (cytosol)
   Genes: 1328327.3.3505.peg or 1328327.3.3903.peg

7. pantothenate synthase (PANTS), EC 6.3.2.1
   beta-alanine + ATP + (R)-Pantoate → AMP + H+ + (R)-Pantothenate + Diphosphate  (cytosol)
   Genes: 1328327.3.2478.peg

8. Pantothenate Kinase (PNTK), EC 2.7.1.33
   ATP + (R)-Pantothenate → D-4-Phosphopantothenate + ADP + H+  (cytosol)
   Genes: 1328327.3.1802_7.peg

9. Phosphopantothenate-Cysteine Ligase (PPNCL3), EC 6.3.2.-, 6.3.2.5
   D-4-Phosphopantothenate + ATP + L-cysteine → N-((R)-4-Phosphopantothenoyl)-L-cysteine + AMP + H+ + Diphosphate  (cytosol)
   Genes: L091_RS0109670

10. Phosphopantothenoylcysteine Decarboxylase (PPCDC), EC 4.1.1.36
   N-((R)-4-Phosphopantothenoyl)-L-cysteine + H+ → CO2 + Pantetheine 4-phosphate  (cytosol)
   Genes: 1328327.3.1974.peg

11. (R)-4-Phosphopantothenate:L-Cysteine Ligase Ec:6.3.2.5 (r0671)
   D-4-Phosphopantothenate + CTP + L-cysteine → N-((R)-4-Phosphopantothenoyl)-L-cysteine + CMP + H+ + Diphosphate  (cytosol)
   Genes: 1328327.3.1974.peg

12. acyl-carrier protein synthase (ACPS1), EC 2.7.8.7
   apoprotein + CoA → acyl carrier protein + H+ + adenosine 3,5-bismonophosphate(4-)  (cytosol)
   Genes: L091_RS0117365

13. [acyl-carrier-protein] phosphodiesterase (ACPpds), EC 3.1.4.14
   acyl carrier protein + H2O → apoprotein + H+ + Pantetheine 4-phosphate  (cytosol)
   Genes: L091_RS0119460